Pathway: RNA degradation - Chlamydia pecorum W73
KEGG pathway cper03018
Organism: Chlamydia pecorum W73 (Prokaryotes > Bacteria > Chlamydiota > Chlamydia)
Derived from the reference map by orthology, which does not show that the pathway is active here.
Class: Genetic Information Processing > Folding, sorting and degradation

[Genes]
* eno (CPE2_0923): phosphopyruvate hydratase [K01689; EC 4.2.1.11]
* pnpA (CPE2_0733): polyribonucleotide nucleotidyltransferase [K00962; EC 2.7.7.8]
* CPE2_0245: ribonuclease family protein [K12573; EC 3.1.13.1]
* rho (CPE2_0135): transcription termination factor [K03628]
* CPE2_0584: diphosphate--fructose-6-phosphate 1-phosphotransferase [K00850; EC 2.7.1.11]
* dnaK (CPE2_0246): molecular chaperone [K04043]
* groEL (CPE2_0610): chaperonin, 60 kDa [K04077; EC 5.6.1.7]
* groEL_1 (CPE2_0942): chaperonin, 60 kDa [K04077; EC 5.6.1.7]
* CPE2_0763: poly A polymerase [K00970; EC 2.7.7.19]
* pcnB (CPE2_0882): poly A polymerase [K00970; EC 2.7.7.19]
